S18_minglc_871_04-11-2021 (andreas-wagner-uzh/community-assembly-2022): Steroid hormone biosynthesis
Organism: an organism or community that the file does not name
5 reactions.
The model file names no subsystems; reactions are grouped by the subsystem or pathway that their identifiers have in BiGG, VMH, KEGG or MetaCyc, so a group may be only a fragment of its pathway.

reaction | equation | compartment | EC | gene rule | PMID
Estradiol-17beta:NADP+ 17-oxidoreductase | NADP + Estradiol <-> NADPH + H+ + Estrone | cytosol | - | - | -
Estriol:NAD+ 17-oxidoreductase | NAD + Estriol <-> NADH + H+ + 16alpha-Hydroxyestrone | cytosol | - | - | -
Estriol:NADP+ 17-oxidoreductase | NADP + Estriol <-> NADPH + H+ + 16alpha-Hydroxyestrone | cytosol | - | - | -
Estrone 3-sulfate sulfohydrolase | H2O + Estrone 3-sulfate -> Sulfate + Estrone | cytosol | - | - | -
3'-phosphoadenylylsulfate:alcohol sulfotransferase | 3-phosphoadenylylsulfate + DHA -> Adenosine 3-5-bisphosphate + Dehydroepiandrosterone sulfate | cytosol | - | - | -